Pentose phosphate pathway in Helicobacter cinaedi CCUG 18818 = ATCC BAA-847
Subsystem of 1206745.3 (emmamglass/Bacterial_Pathogens_GENRE_Database), a genome-scale metabolic model of Helicobacter cinaedi CCUG 18818 = ATCC BAA-847. It holds 9 reactions and 15 genes.
The model file names no subsystems; reactions are grouped by the subsystem or pathway that their identifiers have in BiGG, VMH, KEGG or MetaCyc, so a group may be only a fragment of its pathway.
Gene identifiers with a prefix, such as hcb:HCBAA847_0721, appear to be sequence matches in KEGG and can belong to other species.

reaction | equation | compartment | EC | gene rule | PMID
rxn38284_c: 5-phosphoribose isomerase | ribose-5-phosphate ⇌ D-Ribulose5-phosphate | cytosol | 5.3.1.6 | hcb:HCBAA847_0721 or pcay:FRD00_24375 | -
rxn28146_c: Erythrose-4-Phosphate Epimerase | D-Ribulose5-phosphate ⇌ D-Xylulose5-phosphate | cytosol | 5.1.3.1 | hcp:HCN_0425 | -
rxn34273_c: Transketolase | D-Xylulose5-phosphate + alpha-D-Ribose 5-phosphate ⇌ Glyceraldehyde3-phosphate + Sedoheptulose7-phosphate | cytosol | 2.2.1.1 | hcb:HCBAA847_0018 or hcp:HCN_0757 or hcb:HCBAA847_1234 or hcb:HCBAA847_1167 or hcb:HCBAA847_1233 or hcb:HCBAA847_0017 | -
rxn27536_c: D-Fructose 6-phosphate:D-glyceraldehyde-3-phosphate glycolaldehyde transferase | D-Xylulose5-phosphate + D-Erythrose4-phosphate ⇌ Glyceraldehyde3-phosphate + 6-O-phosphonato-beta-D-fructofuranose | cytosol | 2.2.1.1 | hcb:HCBAA847_0018 or hcp:HCN_0757 or hcb:HCBAA847_1234 or hcb:HCBAA847_1167 or hcb:HCBAA847_1233 or hcb:HCBAA847_0017 | -
rxn00784_c: 2-Deoxy-D-Ribose-5-Phosphate Acetaldehyde-Lyase (D-Glyceraldehyde-3-Phosphate-Forming) | deoxyribose-5-phosphate ⇌ Acetaldehyde + Glyceraldehyde3-phosphate | cytosol | 4.1.2.4 | tid:Thein_0176 | -
rxn27876_c: ATP:(R)-glycerate 2-phosphotransferase | ATP + Glycerate ⇌ ADP + H+ + 2-Phospho-D-glycerate | cytosol | 2.7.1.-, 2.7.1.165, 2.7.1.31 | tni:TVNIR_3182 | -
rxn34262_c: Phosphoglucomutase | Ribose 1-phosphate ⇌ alpha-D-Ribose 5-phosphate | cytosol | 5.4.2.2, 5.4.2.7 | scou:SCORR_v1c07590 or hcb:HCBAA847_0326 | -
rxn15633_c: D-glucose:ubiquinone oxidoreductase | ALPHA-D-GLUCOSE + Q ⇌ Gluconolactone + QH2 | cytosol | 1.1.5.2 | add:HUW48_02285 | -
rxn38273_c: 5-phosphoribose pyrophosphorylase | ATP + ribose-5-phosphate ⇌ AMP + H+ + PRPP | cytosol | 2.7.6.1 | hcb:HCBAA847_1360 | -

Genes: hcb:HCBAA847_0018, hcp:HCN_0757, hcb:HCBAA847_1234, hcb:HCBAA847_1167, hcb:HCBAA847_1233, hcb:HCBAA847_0017, hcb:HCBAA847_0721, pcay:FRD00_24375, tni:TVNIR_3182, scou:SCORR_v1c07590, hcb:HCBAA847_0326, add:HUW48_02285, hcb:HCBAA847_1360, tid:Thein_0176, hcp:HCN_0425